Arginine and proline metabolism in Escherichia coli O5 K4 L H4 str ATCC 23502
Subsystem of AGORA2 Escherichia coli O5 K4 L H4 str ATCC 23502, a genome-scale metabolic model of Escherichia coli O5 K4 L H4 str ATCC 23502, version 2.01. It holds 35 reactions and 29 genes.

reaction | equation | compartment | EC | gene rule | PMID
5DOAN: 5-deoxyadenosine nuclosidase | 5-Deoxyadenosine + Water => 5-deoxyribose + Adenine | cytosol | - | - | -
ACONMT: Trans-aconitate methyltransferase | trans-Aconitate + S-Adenosyl-L-methionine => E-3-carboxy-2-pentenedioate 6-methyl ester + S-Adenosyl-L-homocysteine | cytosol | 2.1.1.144 | ECK4_RS06580 | -
ACOTA: acetylornithine transaminase | N(2)-acetyl-L-ornithine + 2-Oxoglutarate <=> 2-acetamido-5-oxopentanoate + L-glutamate | cytosol | 2.6.1.11 | 1268238.3.466_7.peg | -
GLU5K: glutamate 5-kinase | ATP + L-glutamate => ADP + L-Glutamate 5-phosphate | cytosol | 2.7.2.11 | 1268238.3.4430.peg | -
G5SDr: Glutamate-5-semialdehyde dehydrogenase, reversible | L-Glutamate 5-phosphate + proton + Nicotinamide adenine dinucleotide phosphate - reduced <=> L-Glutamate 5-semialdehyde + Nicotinamide adenine dinucleotide phosphate + hydrogenphosphate | cytosol | 1.2.1.41 | 1268238.3.4431.peg | -
ORNTAC: ornithine transacetylase | N(2)-acetyl-L-ornithine + L-glutamate <=> N-acetyl-L-glutamate(2-) + Ornithine | cytosol | 2.3.1.35 | 1268238.3.467_17.peg | -
ACGK: acetylglutamate kinase | N-acetyl-L-glutamate(2-) + ATP => N-acetyl-L-gamma-glutamyl phosphate(3-) + ADP | cytosol | 2.7.2.8 | ECK4_RS19155 | -
ADMDC: Adenosylmethionine Decarboxylase | S-Adenosyl-L-methionine + proton => S-Adenosylmethioninamine + Carbon dioxide | cytosol | 4.1.1.50 | ECK4_RS12155 | -
ALPHNH: allophanate hydrolase | Allophanate + Water + 3 proton => 2 Carbon dioxide + 2 Ammonium | cytosol | 3.5.1.54 | ECK4_RS04570 and ECK4_RS04565 | -
AMID: amidase | 4-Guanidinobutanamide + Water => 4-Guanidinobutanoate + Ammonium | cytosol | 3.5.1.4 | ECK4_RS00865 | -
AMID2: amidase | Water + 2-Phenylacetamide => Ammonium + phenylacetate | cytosol | 3.5.1.4 | ECK4_RS00865 | -
AMID4: amidase | Acetamide + Water => Acetate + Ammonium | cytosol | 3.5.1.4 | ECK4_RS00865 | -
AMID5: amidase | Acrylamide + Water => acrylate + Ammonium | cytosol | 3.5.1.4 | ECK4_RS00865 | -
ARGDC: arginine decarboxylase | L-arginine + proton => agmatinium(2+) + Carbon dioxide | cytosol | 4.1.1.19 | ECK4_RS12700 | -
AGMT: agmatinase | agmatinium(2+) + Water => Putrescine + Urea | cytosol | 3.5.3.11 | ECK4_RS12705 | -
PTRCTA: Putrescine Transaminase | 2-Oxoglutarate + Putrescine => 4-Aminobutanal + L-glutamate | cytosol | 2.6.1.29 | ECK4_RS15450 | -
AST: Arginine succinyltransferase | L-arginine + Succinyl-CoA => Coenzyme A + proton + N2-Succinyl-L-arginine | cytosol | 2.3.1.109 | ECK4_RS10105 | -
SADH: Succinylarginine dihydrolase | 2 Water + 2 proton + N2-Succinyl-L-arginine => Carbon dioxide + 2 Ammonium + N2-Succinyl-L-ornithine | cytosol | 2.6.1.69 | ECK4_RS10115 | -
SOTA: Succinylornithine transaminase | 2-Oxoglutarate + N2-Succinyl-L-ornithine => L-glutamate + N2-Succinyl-L-glutamate 5-semialdehyde | cytosol | 2.6.1.81 | ECK4_RS10100 | -
SGSAD: Succinylglutamic semialdehyde dehydrogenase | Water + Nicotinamide adenine dinucleotide + N2-Succinyl-L-glutamate 5-semialdehyde => 2 proton + Nicotinamide adenine dinucleotide - reduced + N2-Succinyl-L-glutamate | cytosol | 1.2.1.71 | ECK4_RS10110 | -
SGDS: Succinylglutamate desuccinylase | Water + N2-Succinyl-L-glutamate => L-glutamate + Succinate | cytosol | 3.5.1.96 | ECK4_RS10120 | -
CBMK: Carbamate kinase | ATP + Carbon dioxide + Ammonium => ADP + Carbamoyl phosphate + 2 proton | cytosol | - | ECK4_RS00565 or ECK4_RS13270 or ECK4_RS16715 | -
EHGLAT: L-Erythro-4-Hydroxyglutamate:2-Oxoglutarate Aminotransferase | 2-Oxoglutarate + erythro-4-hydroxy-L-glutamate(1-) => 4-hydroxy-2-oxoglutarate(2-) + L-glutamate | cytosol | 2.6.1.1 | ECK4_RS03455 | -
DDPGA: 2-dehydro-3-deoxy-phosphogluconate aldolase | 4-hydroxy-2-oxoglutarate(2-) <=> glyoxylate + Pyruvate | cytosol | 4.1.2.14 | ECK4_RS10605 and ECK4_RS10605 | -
GGGABADr: gamma-glutamyl-gamma aminobutyric acid dehydrogenase | gamma-glutamyl-gamma-butyraldehyde + Water + Nicotinamide adenine dinucleotide phosphate <=> gamma-glutamyl-gamma aminobutyric acid + 2 proton + Nicotinamide adenine dinucleotide phosphate - reduced | cytosol | 1.2.1.- | ECK4_RS01100 | -
GGGABARr: Gamma-glutamyl-gamma aminobutyric acid dehydrogenase, NAD | gamma-glutamyl-gamma-butyraldehyde + Water + Nicotinamide adenine dinucleotide <=> gamma-glutamyl-gamma aminobutyric acid + 2 proton + Nicotinamide adenine dinucleotide - reduced | cytosol | 1.2.1.- | ECK4_RS01100 | -
MTAN: methylthioadenosine nucleosidase | 5-Methylthioadenosine + Water => 5-Methylthio-D-ribose + Adenine | cytosol | 3.2.2.16 | ECK4_RS12345 and ECK4_RS12345 | -
P5CRyr: L-ProlineNADP+ 5-oxidoreductase | Nicotinamide adenine dinucleotide phosphate + L-proline <=> 1-Pyrroline-5-carboxylate + 2 proton + Nicotinamide adenine dinucleotide phosphate - reduced | cytosol | 1.5.1.2 | ECK4_RS18400 | -
PRO1x: L-ProlineNAD+ 5-Oxidoreductase | Nicotinamide adenine dinucleotide + L-proline => 1-Pyrroline-5-carboxylate + 2 proton + Nicotinamide adenine dinucleotide - reduced | cytosol | 1.5.1.2, 1.5.99.8 | ECK4_RS18400 | -
PROD2: Proline Dehydrogenase | Flavin adenine dinucleotide oxidized + L-proline => 1-Pyrroline-5-carboxylate + Flavin adenine dinucleotide reduced + proton | cytosol | 1.5.-.-, 1.5.99.8 | ECK4_RS03040 | -
PROD3: Proline dehydrogenase (trans-4-Hydroxy-L-proline) | trans-4-hydroxy-L-proline + Flavin adenine dinucleotide oxidized <=> L-1-Pyrroline-3-hydroxy-5-carboxylate + Flavin adenine dinucleotide reduced + proton | cytosol | 1.5.99.8 | ECK4_RS03040 | -
GSPMDA: Glutathionylspermidine amidase | Glutathionylspermidine + Water => Reduced glutathione + Spermidine | cytosol | 3.5.1.78 | ECK4_RS15845 | -
GSPMDS: Glutathionylspermidine synthetase | ATP + Reduced glutathione + Spermidine => ADP + Glutathionylspermidine + proton + hydrogenphosphate | cytosol | 6.3.1.8 | ECK4_RS15845 | -
SPMDAT1: Spermidine acetyltransferase | Acetyl-CoA + Spermidine => N(1)-acetylspermidinium(2+) + Coenzyme A + proton | cytosol | 2.3.1.57 | ECK4_RS07695 | -
SPMDAT2: Spermidine acetyltransferase (N8) | Acetyl-CoA + Spermidine => Coenzyme A + proton + N(8)-acetylspermidinium(2+) | cytosol | 2.3.1.57, 2.6.1.29 | ECK4_RS07695 | -